# D-Amino acid metabolism - Xanthomonas oryzae pv. oryzae MAFF 311018
KEGG pathway xom00470
Organism: Xanthomonas oryzae pv. oryzae MAFF 311018 (Prokaryotes > Bacteria > other Gammaproteobacteria > Xanthomonas)
Projected from a reference pathway through KEGG orthologs, so not all of it need apply to this organism.
Class: Metabolism > Metabolism of other amino acids

[Hydroxyproline degradation, trans-4-hydroxy-L-proline => 2-oxoglutarate (module M00948, complete in this genome)]
1. Hydroxyproline <=> cis-4-Hydroxy-D-proline (R03296, EC 5.1.1.8). Catalysed by 4-hydroxyproline epimerase: XOO2983.
2. cis-4-Hydroxy-D-proline => 1-Pyrroline-4-hydroxy-2-carboxylate. cis-4-Hydroxy-D-proline + Acceptor <=> 1-Pyrroline-4-hydroxy-2-carboxylate + Reduced acceptor (R11428, EC 1.5.99.-). Catalysed by D-hydroxyproline dehydrogenase subunit beta: XOO2982; D-hydroxyproline dehydrogenase subunit alpha: XOO2980; D-hydroxyproline dehydrogenase subunit gamma: XOO2981.
3. 1-Pyrroline-4-hydroxy-2-carboxylate => 2,5-Dioxopentanoate. 1-Pyrroline-4-hydroxy-2-carboxylate + H2O <=> 2,5-Dioxopentanoate + Ammonia (R02280, EC 3.5.4.22). Catalysed by 1-pyrroline-4-hydroxy-2-carboxylate deaminase: XOO2979.
4. 2,5-Dioxopentanoate => 2-Oxoglutarate. 2,5-Dioxopentanoate + NADP+ + H2O <=> 2-Oxoglutarate + NADPH + H+ (R00264, EC 1.2.1.26). Catalysed by 2,5-dioxopentanoate dehydrogenase: XOO2978.

[Further reactions]
  L-Alanine <=> D-Alanine (R00401, EC 5.1.1.1). Catalysed by alanine racemase: XOO0631.
  D-Alanine => D-Alanyl-D-alanine. ATP + 2 D-Alanine <=> ADP + Orthophosphate + D-Alanyl-D-alanine (R01150, EC 6.3.2.4). Catalysed by D-alanine-D-alanine ligase: XOO0324, XOO3602.
  N-Acetyl-D-glutamate <=> N-Acetyl-L-glutamate (R13097, EC 5.1.1.25). Catalysed by L-Ala-D/L-Glu epimerase / N-acetyl-D-glutamate racemase: XOO3878.
  D-Phenylalanine => Phenylpyruvate. D-Phenylalanine + H2O + Quinone <=> Phenylpyruvate + Ammonia + Hydroquinone (R01374, EC 1.4.5.1). Catalysed by D-amino-acid dehydrogenase: XOO0630, XOO3111.
  LL-2,6-Diaminoheptanedioate <=> meso-2,6-Diaminoheptanedioate (R02735, EC 5.1.1.7). Catalysed by diaminopimelate epimerase: XOO3767.
  meso-2,6-Diaminoheptanedioate => L-Lysine. meso-2,6-Diaminoheptanedioate <=> L-Lysine + CO2 (R00451, EC 4.1.1.20). Catalysed by diaminopimelate decarboxylase: XOO1244; bifunctional diaminopimelate decarboxylase / aspartate kinase: XOO1317.

[Modules complete in this genome]
  Hydroxyproline degradation, trans-4-hydroxy-L-proline => 2-oxoglutarate (M00948)
